A KEGG organism pathway
Organism: Pseudomonas aeruginosa RP73 (Prokaryotes > Bacteria > other Gammaproteobacteria > Pseudomonas)
Derived from the reference map by orthology, which does not show that the pathway is active here.

[Reaction sequence 1]
1. Catechol => cis,cis-Muconate. Catechol + Oxygen <=> cis,cis-Muconate (R00817, EC 1.13.11.1). Catalysed by catechol 1,2-dioxygenase: M062_13035.
2. cis,cis-Muconate <=> (S)-5-Oxo-2,5-dihydrofuran-2-acetate (R06989, EC 5.5.1.1). Catalysed by muconate cycloisomerase: M062_13045.
3. (S)-5-Oxo-2,5-dihydrofuran-2-acetate <=> 2-Oxo-2,3-dihydrofuran-5-acetate (R06990, EC 5.3.3.4). Catalysed by muconolactone D-isomerase: M062_13040.
4. 2-Oxo-2,3-dihydrofuran-5-acetate => 3-Oxoadipate. 2-Oxo-2,3-dihydrofuran-5-acetate + H2O <=> 3-Oxoadipate (R02991, EC 3.1.1.24). Catalysed by 3-oxoadipate enol-lactonase: M062_01135, M062_02405, M062_17220.

[Further reactions]
  Cyclohexane-1-carboxylate => trans-4-Hydroxycyclohexanecarboxylate. Cyclohexane-1-carboxylate + 2 Reduced ferredoxin + Oxygen + 2 H+ <=> trans-4-Hydroxycyclohexanecarboxylate + 2 Oxidized ferredoxin + H2O (R13327, EC 1.14.15.40). Catalysed by ferredoxin, 2Fe-2S: M062_20130.
  3-Oxoadipyl-CoA => Succinyl-CoA + Acetyl-CoA. Succinyl-CoA + Acetyl-CoA <=> CoA + 3-Oxoadipyl-CoA (R00829, EC 2.3.1.16, 2.3.1.174). Catalysed by acetyl-CoA acyltransferase: M062_15740, fadA (M062_16115), M062_18430; 3-oxoadipyl-CoA thiolase: M062_01120.
  3,4-Dihydroxybenzoate => 3-Carboxy-cis,cis-muconate. 3,4-Dihydroxybenzoate + Oxygen <=> 3-Carboxy-cis,cis-muconate (R01631, EC 1.13.11.3). Catalysed by protocatechuate 3,4-dioxygenase, alpha subunit: M062_00780; protocatechuate 3,4-dioxygenase, beta subunit: M062_00775.
  3-Carboxy-cis,cis-muconate => 2-Carboxy-2,5-dihydro-5-oxofuran-2-acetate. 2-Carboxy-2,5-dihydro-5-oxofuran-2-acetate <=> 3-Carboxy-cis,cis-muconate (R03307, EC 5.5.1.2). Catalysed by 3-carboxy-cis,cis-muconate cycloisomerase: M062_01130.
  2-Carboxy-2,5-dihydro-5-oxofuran-2-acetate <=> 2-Oxo-2,3-dihydrofuran-5-acetate. 2-Carboxy-2,5-dihydro-5-oxofuran-2-acetate <=> 2-Oxo-2,3-dihydrofuran-5-acetate + CO2 (R03470, EC 4.1.1.44). Catalysed by 4-carboxymuconolactone decarboxylase: M062_01140, M062_23615.
  4-Hydroxybenzoate <=> 3,4-Dihydroxybenzoate. 4-Hydroxybenzoate + Oxygen + NADPH + H+ <=> 3,4-Dihydroxybenzoate + NADP+ + H2O (R01298, EC 1.14.13.2). Catalysed by p-hydroxybenzoate 3-monooxygenase: M062_01215.
  4-Hydroxybenzoyl-CoA => 4-Hydroxybenzoate. 4-Hydroxybenzoyl-CoA + H2O <=> 4-Hydroxybenzoate + CoA (R01301, EC 3.1.2.23). Catalysed by 4-hydroxybenzoyl-CoA thioesterase: M062_04760.
  3-Hydroxypimeloyl-CoA => 3-Oxopimeloyl-CoA. 3-Hydroxypimeloyl-CoA + NAD+ <=> 3-Oxopimeloyl-CoA + NADH + H+ (R05305, EC 1.1.1.35). Catalysed by 3-hydroxyacyl-CoA dehydrogenase / enoyl-CoA hydratase / 3-hydroxybutyryl-CoA epimerase: M062_09065; 3-hydroxyacyl-CoA dehydrogenase / enoyl-CoA hydratase / 3-hydroxybutyryl-CoA epimerase / enoyl-CoA isomerase: fadB (M062_16120).
  3-Oxopimeloyl-CoA => Glutaryl-CoA. 3-Oxopimeloyl-CoA + CoA <=> Glutaryl-CoA + Acetyl-CoA (R05586, EC 2.3.1.16). Catalysed by acetyl-CoA acyltransferase: M062_15740, fadA, M062_18430.
  Glutaryl-CoA => Crotonoyl-CoA. Glutaryl-CoA + Electron-transferring flavoprotein <=> Crotonoyl-CoA + Reduced electron-transferring flavoprotein + CO2 (R02488, EC 1.3.8.6). Catalysed by glutaryl-CoA dehydrogenase: M062_02235.
  Crotonoyl-CoA => (S)-3-Hydroxybutanoyl-CoA. (S)-3-Hydroxybutanoyl-CoA <=> Crotonoyl-CoA + H2O (R03026, EC 4.2.1.17). Catalysed by enoyl-CoA hydratase: M062_08675, M062_19015; 3-hydroxyacyl-CoA dehydrogenase / enoyl-CoA hydratase / 3-hydroxybutyryl-CoA epimerase: M062_09065; 3-hydroxyacyl-CoA dehydrogenase / enoyl-CoA hydratase / 3-hydroxybutyryl-CoA epimerase / enoyl-CoA isomerase: fadB.
  (S)-3-Hydroxybutanoyl-CoA => Acetoacetyl-CoA. (S)-3-Hydroxybutanoyl-CoA + NADP+ <=> Acetoacetyl-CoA + NADPH + H+ (R01976, EC 1.1.1.157). Catalysed by 3-hydroxybutyryl-CoA dehydrogenase: M062_08670, M062_19010.
  Acetoacetyl-CoA => Acetyl-CoA. 2 Acetyl-CoA <=> CoA + Acetoacetyl-CoA (R00238, EC 2.3.1.16, 2.3.1.9). Catalysed by acetyl-CoA C-acetyltransferase: M062_09060, M062_10430, M062_13275, M062_20760; acetyl-CoA acyltransferase: M062_15740, fadA, M062_18430.
  Benzoate => (1R,6S)-1,6-Dihydroxycyclohexa-2,4-diene-1-carboxylate. Benzoate + NADH + H+ + Oxygen <=> (1R,6S)-1,6-Dihydroxycyclohexa-2,4-diene-1-carboxylate + NAD+ (R05621, EC 1.14.12.10). Catalysed by benzoate/toluate 1,2-dioxygenase subunit alpha: M062_13090; benzoate/toluate 1,2-dioxygenase subunit beta: M062_13085; benzoate/toluate 1,2-dioxygenase reductase component: M062_13080.
  (1R,6S)-1,6-Dihydroxycyclohexa-2,4-diene-1-carboxylate => Catechol. (1R,6S)-1,6-Dihydroxycyclohexa-2,4-diene-1-carboxylate + NAD+ <=> Catechol + NADH + CO2 + H+ (R00813, EC 1.3.1.25). Catalysed by dihydroxycyclohexadiene carboxylate dehydrogenase: benD (M062_13075).
  Benzoate => (1R,6S)-1,6-Dihydroxycyclohexa-2,4-diene-1-carboxylate. Benzoate + NADPH + H+ + Oxygen <=> (1R,6S)-1,6-Dihydroxycyclohexa-2,4-diene-1-carboxylate + NADP+ (R05622, EC 1.14.12.10). Catalysed by benzoate/toluate 1,2-dioxygenase subunit alpha: M062_13090; benzoate/toluate 1,2-dioxygenase subunit beta: M062_13085; benzoate/toluate 1,2-dioxygenase reductase component: M062_13080.

[Compounds on the reference map, across all species]
Pyruvate; Acetyl-CoA; Oxaloacetate; Acetaldehyde; Catechol; Succinyl-CoA; Phenol; 4-Hydroxybenzoate; Benzoate; 2,3-Dihydroxybenzoate; 3,4-Dihydroxybenzoate; Acetoacetyl-CoA; Benzoyl-CoA; Glutaryl-CoA; Hydroquinone; 3-Hydroxybenzoate; 2-Hydroxy-2,4-pentadienoate; 2,5-Dihydroxybenzoate; 2-Hydroxymuconate semialdehyde; 3-Oxoadipate; Crotonoyl-CoA; Pimeloyl-CoA; (S)-3-Hydroxybutanoyl-CoA; 3-Carboxy-cis,cis-muconate; 2-Carboxy-2,5-dihydro-5-oxofuran-2-acetate; Benzene; Resorcinol; 2-Maleylacetate; 3-Oxoadipyl-CoA; Glutaconyl-1-CoA; cis,cis-Muconate; 2-Hydroxymuconate; 4-Methoxybenzoate; Benzene-1,2,4-triol; 4-Hydroxybenzoyl-CoA; gamma-Oxalocrotonate; 2-Oxo-2,3-dihydrofuran-5-acetate; 4-Hydroxy-2-oxopentanoate; 2-Pyrone-4,6-dicarboxylate; 3-Hydroxy-cis,cis-muconate; 4-Oxocyclohexanecarboxylate; cis-1,2-Dihydrobenzene-1,2-diol; 4-Carboxy-4-hydroxy-2-oxoadipate; (1E,3E)-4-Hydroxybuta-1,3-diene-1,2,4-tricarboxylate; trans-4-Hydroxycyclohexanecarboxylate; (1E)-4-Oxobut-1-ene-1,2,4-tricarboxylate; 3-Carboxy-2-hydroxymuconate semialdehyde; 4-Carboxy-2-hydroxymuconate semialdehyde; 3-Carboxy-2,5-dihydro-5-oxofuran-2-acetate; 2-Hydroxy-2-hydropyrone-4,6-dicarboxylate; Parapyruvate; 4-Methylene-2-oxoglutarate; (1R,6S)-1,6-Dihydroxycyclohexa-2,4-diene-1-carboxylate; Cyclohexa-1,5-diene-1-carbonyl-CoA; 2-Aminobenzenesulfonate; 3-Sulfocatechol; 3-Hydroxypimeloyl-CoA; 3-Oxopimeloyl-CoA; 6-Carboxyhex-2-enoyl-CoA; 6-Hydroxycyclohex-1-ene-1-carbonyl-CoA; Cyclohexa-2,5-diene-1-carbonyl-CoA; Cyclohexa-1,4-diene-1-carbonyl-CoA; Cyclohex-1-ene-1-carbonyl-CoA; 2-Hydroxycyclohexane-1-carbonyl-CoA; 2-Oxocyclohexane-1-carbonyl-CoA; 6-Oxocyclohex-1-ene-1-carbonyl-CoA; Cyclohexane-1-carboxylate; Cyclohexane-1-carbonyl-CoA; 5-Carboxy-2-pentenoyl-CoA; (S)-5-Oxo-2,5-dihydrofuran-2-acetate; 3,4-Didehydroadipyl-CoA; 3,4-Didehydroadipyl-CoA semialdehyde; 2,3-Epoxy-2,3-dihydrobenzoyl-CoA; 2,6-Dihydroxybenzoate; cis-4-Hydroxycyclohexane-1-carboxylate; 4-Oxocyclohex-2-ene-1-carboxylate; 4-Oxocyclohex-2,5-dienecarboxylate

Name of this pathway: Benzoate degradation - Pseudomonas aeruginosa RP73
KEGG pathway prp00362
Class: Metabolism > Xenobiotics biodegradation and metabolism

[Modules complete in this genome]
  Benzoate degradation, benzoate => catechol / methylbenzoate => methylcatechol (M00551)
  Catechol ortho-cleavage, catechol => 3-oxoadipate (M00568)

[Related pathways]
  Glycolysis / Gluconeogenesis; Citrate cycle (TCA cycle); Tyrosine metabolism; Phenylalanine metabolism; Chlorocyclohexane and chlorobenzene degradation; Aminobenzoate degradation; Folate biosynthesis
